Results_151012_glucose_0.25_iMM904_NADcorrected_1127_FTHFLm_YPD (tlawrence3/Tasmanian-Devil): Anaplerotic Reactions
Organism: Saccharomyces cerevisiae S288C
8 reactions and 8 genes.
The model file names no subsystems; reactions are grouped by the subsystem or pathway that their identifiers have in BiGG, VMH, KEGG or MetaCyc, so a group may be only a fragment of its pathway.

reaction | equation | compartment | EC | gene rule | PMID
Isocitrate lyase | Isocitrate → Glyoxylate + Succinate | cytosol | 4.1.3.1 | ICL1 | -
Malate synthase | Acetyl_CoA + Glyoxylate + H2O → Coenzyme_A + H + L_Malate | cytosol | 2.3.3.9 | DAL7 or MLS1 | -
Malate synthase | Acetyl_CoA + Glyoxylate + H2O → Coenzyme_A + H + L_Malate | peroxisome | 2.3.3.9 | DAL7 or MLS1 | -
2 methylcitrate synthase | H2O + Oxaloacetate + Propanoyl_CoA → 2_Methylcitrate + Coenzyme_A + H | mitochondrion | 2.3.3.5 | CIT3 | -
Aconitase  mitochondrial | 2_Methylcitrate ⇌ methylisocitrate | mitochondrion | - | PDH1 | -
Methylisocitrate lyase | methylisocitrate → Pyruvate + Succinate | mitochondrion | 4.1.3.30 | ICL2 | -
Inorganic diphosphatase | H2O + Diphosphate → H + 2 Phosphate | cytosol | 3.6.1.1 | IPP1 | -
Phosphoenolpyruvate carboxykinase | ATP + Oxaloacetate → ADP + CO2 + Phosphoenolpyruvate | cytosol | 4.1.1.49 | PCK1 | -